Sulfur cycle - Aeromonas hydrophila J-1
KEGG pathway ahj01320
Organism: Aeromonas hydrophila J-1 (Prokaryotes > Bacteria > other Gammaproteobacteria > Aeromonas)
The steps and any description are KEGG's general ones. This genome's genes are matched to them by orthology.
Class: Pathway map

Assimilatory sulfate reduction, sulfate => H2S (module M00176, complete in this genome):
Step 1: Sulfate => Adenylyl sulfate. ATP + Sulfate <=> Diphosphate + Adenylyl sulfate (R00529, EC 2.7.7.4). Catalysed by sulfate adenylyltransferase subunit 1: V469_03660; sulfate adenylyltransferase subunit 2: V469_03655.
Step 2: Adenylyl sulfate => 3'-Phosphoadenylyl sulfate. ATP + Adenylyl sulfate <=> ADP + 3'-Phosphoadenylyl sulfate (R00509, EC 2.7.1.25). Catalysed by adenylylsulfate kinase: V469_03670.
Step 3: 3'-Phosphoadenylyl sulfate => Sulfite. Thioredoxin + 3'-Phosphoadenylyl sulfate <=> Thioredoxin disulfide + Sulfite + Adenosine 3',5'-bisphosphate (R02021, EC 1.8.4.8). Catalysed by phosphoadenosine phosphosulfate reductase: V469_04590.
Step 4: Sulfite => Hydrogen sulfide. Hydrogen sulfide + 3 NADP+ + 3 H2O <=> Sulfite + 3 NADPH + 3 H+ (R00858, EC 1.8.1.2). Catalysed by sulfite reductase (NADPH) flavoprotein alpha-component: V469_04600; sulfite reductase (NADPH) hemoprotein beta-component: V469_04595.

Further reactions:
  Hydrogen sulfide => L-Cysteine. O-Acetyl-L-serine + Hydrogen sulfide <=> L-Cysteine + Acetate (R00897, EC 2.5.1.47). Catalysed by cysteine synthase: V469_06320.
  Links Hydrogen sulfide and Sulfur. Hydrogen sulfide + NAD+ <=> Sulfur + NADH + H+ (R10419, EC 1.8.1.18). Catalysed by CoA-dependent NAD(P)H sulfur oxidoreductase: V469_01070.
  Links Hydrogen sulfide and Sulfur. Hydrogen sulfide + NADP+ <=> Sulfur + NADPH + H+ (R10438, EC 1.8.1.18). Catalysed by CoA-dependent NAD(P)H sulfur oxidoreductase: V469_01070.
  Links Tetrathionate and Thiosulfate. Tetrathionate + 2 e- <=> 2 Thiosulfate (R10150). Catalysed by tetrathionate reductase subunit A: V469_05035; tetrathionate reductase subunit B: V469_05025; tetrathionate reductase subunit C: V469_05030.

Modules complete in this genome:
  Cysteine biosynthesis, serine => cysteine (M00021)
  Assimilatory sulfate reduction, sulfate => H2S (M00176)
  Sulfur reduction, sulfur => sulfide (M00986)
